Nitrogen metabolism in Acidaminococcus massiliensis (metagenomic species pangenome msp_0488)
Subsystem of Gut microbiome atlas model msp_0488, a genome-scale metabolic model of Acidaminococcus massiliensis (metagenomic species pangenome msp_0488). It holds 5 reactions.
The model file names no subsystems; reactions are grouped by the subsystem or pathway that their identifiers have in BiGG, VMH, KEGG or MetaCyc, so a group may be only a fragment of its pathway.

1. Ammonia:(acceptor) oxidoreductase, EC 1.7.1.10, 1.7.99.1
   NADH + 2 H+ + Hydroxylamine → H2O + NAD + NH3  (cytosol)

2. Nitrile aminohydrolase, EC 3.5.5.1, 3.5.5.2, 3.5.5.5, 3.5.5.7
   2 H2O + R-CN ⇌ NH3 + Carboxylic acid  (cytosol)

3. ATP:carbamate phosphotransferase, EC 2.7.2.2
   ADP + Carbamoylphosphate → ATP + H+ + Carbamate  (cytosol)

4. ethylnitronate:oxygen 2-oxidoreductase (nitrite-forming), EC 1.13.12.16
   O2 + FMNH2 + Ethylnitronate → H2O + FMN + Acetaldehyde + Nitrite  (cytosol)

5. Ammonia:ferredoxin oxidoreductase, EC 1.7.7.1
   8 H+ + Nitrite + 6 Reducedferredoxin → 2 H2O + NH3 + 6 Oxidizedferredoxin  (cytosol)